A KEGG organism pathway
Organism: Kytococcus sedentarius (Prokaryotes > Bacteria > Actinomycetota > Kytococcus)
Derived from the reference map by orthology, which does not show that the pathway is active here.
Only part of this genome's gene assignments is listed here.

[Reaction sequence 1]
Step 1: Oxaloacetate + Acetyl-CoA => Citrate. Citrate + CoA <=> Acetyl-CoA + H2O + Oxaloacetate (R00351, EC 2.3.3.1). Catalysed by citrate synthase: Ksed_19470.
Step 2: Citrate => Isocitrate. Citrate <=> cis-Aconitate + H2O (R01325, EC 4.2.1.3). Catalysed by aconitate hydratase: Ksed_15750. Then: Isocitrate <=> cis-Aconitate + H2O (R01900, EC 4.2.1.3). Catalysed by aconitate hydratase: Ksed_15750. Alternatively: Citrate <=> Isocitrate (R01324, EC 4.2.1.3). Catalysed by aconitate hydratase: Ksed_15750.
Step 3: Isocitrate => 2-Oxoglutarate. Isocitrate + NADP+ <=> Oxalosuccinate + NADPH + H+ (R01899, EC 1.1.1.42). Catalysed by isocitrate dehydrogenase: Ksed_19690. Then: Oxalosuccinate <=> 2-Oxoglutarate + CO2 (R00268, EC 1.1.1.42). Catalysed by isocitrate dehydrogenase: Ksed_19690. Alternatively: Isocitrate + NADP+ <=> 2-Oxoglutarate + CO2 + NADPH + H+ (R00267, EC 1.1.1.42). Catalysed by isocitrate dehydrogenase: Ksed_19690.

[Reaction sequence 2]
Step 1: L-Aspartate => 4-Phospho-L-aspartate. ATP + L-Aspartate <=> ADP + 4-Phospho-L-aspartate (R00480, EC 2.7.2.4). Catalysed by aspartate kinase: Ksed_19620, Ksed_25490.
Step 2: 4-Phospho-L-aspartate => L-Aspartate 4-semialdehyde. L-Aspartate 4-semialdehyde + Orthophosphate + NADP+ <=> 4-Phospho-L-aspartate + NADPH + H+ (R02291, EC 1.2.1.11). Catalysed by aspartate-semialdehyde dehydrogenase: Ksed_19630.
Step 3: L-Aspartate 4-semialdehyde => L-2,4-Diaminobutanoate. L-Glutamate + L-Aspartate 4-semialdehyde <=> 2-Oxoglutarate + L-2,4-Diaminobutanoate (R06977, EC 2.6.1.76). Catalysed by diaminobutyrate-2-oxoglutarate transaminase: Ksed_10990, Ksed_19650.
Step 4: L-2,4-Diaminobutanoate => N(gamma)-Acetyldiaminobutyrate. L-2,4-Diaminobutanoate + Acetyl-CoA <=> N(gamma)-Acetyldiaminobutyrate + CoA (R06978, EC 2.3.1.178). Catalysed by L-2,4-diaminobutyric acid acetyltransferase: Ksed_19640.
Step 5: N(gamma)-Acetyldiaminobutyrate => Ectoine. N(gamma)-Acetyldiaminobutyrate <=> H2O + Ectoine (R06979, EC 4.2.1.108). Catalysed by L-ectoine synthase: Ksed_19660.

[Reaction sequence 3 (genes listed for only part of it)]
Step 1: Pyruvate => (S)-2-Acetolactate. (S)-2-Acetolactate + CO2 <=> 2 Pyruvate (R00226, EC 2.2.1.6). Catalysed by acetolactate synthase I/III small subunit: Ksed_06130.
Step 2: (S)-2-Acetolactate <=> 3-Hydroxy-3-methyl-2-oxobutanoic acid (R05071, EC 1.1.1.86). Catalysed by ketol-acid reductoisomerase: Ksed_09880.
Step 3: 3-Hydroxy-3-methyl-2-oxobutanoic acid => (R)-2,3-Dihydroxy-3-methylbutanoate. (R)-2,3-Dihydroxy-3-methylbutanoate + NADP+ <=> 3-Hydroxy-3-methyl-2-oxobutanoic acid + NADPH + H+ (R04440, EC 1.1.1.86). Catalysed by ketol-acid reductoisomerase: Ksed_09880.
  Alternative to steps 2-3: (S)-2-Acetolactate => (R)-2,3-Dihydroxy-3-methylbutanoate. (R)-2,3-Dihydroxy-3-methylbutanoate + NADP+ <=> (S)-2-Acetolactate + NADPH + H+ (R04439, EC 1.1.1.86). Catalysed by ketol-acid reductoisomerase: Ksed_09880.
Step 4: (R)-2,3-Dihydroxy-3-methylbutanoate => 3-Methyl-2-oxobutanoic acid. Reaction R04441.
Step 5: 3-Methyl-2-oxobutanoic acid <=> L-Valine. L-Valine + 2-Oxoglutarate <=> 3-Methyl-2-oxobutanoic acid + L-Glutamate (R01214, EC 2.6.1.42). Catalysed by branched-chain amino acid aminotransferase: Ksed_09890, Ksed_15470.
Step 6: New starting compound: 2-Oxobutanoate => (S)-2-Aceto-2-hydroxybutanoate. Pyruvate + 2-Oxobutanoate <=> (S)-2-Aceto-2-hydroxybutanoate + CO2 (R08648, EC 2.2.1.6). Catalysed by acetolactate synthase I/III small subunit: Ksed_06130.
Step 7: (S)-2-Aceto-2-hydroxybutanoate <=> (R)-3-Hydroxy-3-methyl-2-oxopentanoate (R05069, EC 1.1.1.86). Catalysed by ketol-acid reductoisomerase: Ksed_09880.
Step 8: (R)-3-Hydroxy-3-methyl-2-oxopentanoate => (R)-2,3-Dihydroxy-3-methylpentanoate. (R)-2,3-Dihydroxy-3-methylpentanoate + NADP+ <=> (R)-3-Hydroxy-3-methyl-2-oxopentanoate + NADPH + H+ (R05068, EC 1.1.1.86). Catalysed by ketol-acid reductoisomerase: Ksed_09880.
Step 9: (R)-2,3-Dihydroxy-3-methylpentanoate => (S)-3-Methyl-2-oxopentanoic acid. Reaction R05070.
Step 10: (S)-3-Methyl-2-oxopentanoic acid <=> L-Isoleucine. L-Isoleucine + 2-Oxoglutarate <=> (S)-3-Methyl-2-oxopentanoic acid + L-Glutamate (R02199, EC 2.6.1.42). Catalysed by branched-chain amino acid aminotransferase: Ksed_09890, Ksed_15470.

[Further reactions]
  N-Acetylornithine => L-Ornithine. N-Acetylornithine + H2O <=> Acetate + L-Ornithine (R00669, EC 3.5.1.16). Catalysed by acetylornithine deacetylase: Ksed_12180.
  2-Oxoglutarate <=> L-Glutamate. L-Alanine + 2-Oxoglutarate <=> Pyruvate + L-Glutamate (R00258, EC 2.6.1.2). Catalysed by alanine-synthesizing transaminase: Ksed_05990.
  Links 2-Oxoglutarate + L-Phenylalanine and L-Glutamate + Phenylpyruvate. L-Phenylalanine + 2-Oxoglutarate <=> Phenylpyruvate + L-Glutamate (R00694, EC 2.6.1.1). Catalysed by aspartate aminotransferase: Ksed_21060.
  Links 2-Oxoglutarate + L-Tyrosine and L-Glutamate + 3-(4-Hydroxyphenyl)pyruvate. L-Tyrosine + 2-Oxoglutarate <=> 3-(4-Hydroxyphenyl)pyruvate + L-Glutamate (R00734, EC 2.6.1.1). Catalysed by aspartate aminotransferase: Ksed_21060.
  2-Oxoglutarate => Succinyl-CoA. 2-Oxoglutarate + CoA + NAD+ <=> Succinyl-CoA + CO2 + NADH + H+ (R08549, EC 1.2.1.105). Catalysed by dihydrolipoyl dehydrogenase: Ksed_06120, Ksed_16340; multifunctional 2-oxoglutarate metabolism enzyme: Ksed_18450.
  2-Oxoadipate => Glutaryl-CoA. 2-Oxoadipate + CoA + NAD+ <=> Glutaryl-CoA + CO2 + NADH + H+ (R01933, EC 1.2.1.-). Catalysed by dihydrolipoyl dehydrogenase: Ksed_06120, Ksed_16340.
  2-Oxoadipate <=> L-2-Aminoadipate. L-2-Aminoadipate + 2-Oxoglutarate <=> 2-Oxoadipate + L-Glutamate (R01939, EC 2.6.1.39). Catalysed by 2-aminoadipate transaminase: Ksed_02620.
  Pyruvate => Acetyl-CoA. Pyruvate + CoA + NAD+ <=> Acetyl-CoA + CO2 + NADH + H+ (R00209, EC 1.2.1.104). Catalysed by pyruvate dehydrogenase E1 component: Ksed_12060; dihydrolipoyl dehydrogenase: Ksed_06120, Ksed_16340; pyruvate dehydrogenase E2 component (dihydrolipoyllysine-residue acetyltransferase): Ksed_16350.
  3-Methyl-2-oxobutanoic acid => 2-Methylpropanoyl-CoA. 3-Methyl-2-oxobutanoic acid + CoA + NAD+ <=> 2-Methylpropanoyl-CoA + CO2 + NADH + H+ (R01210, EC 1.2.1.25). Catalysed by 2-oxoisovalerate dehydrogenase E1 component subunit alpha: Ksed_02350, Ksed_04540; 2-oxoisovalerate dehydrogenase E1 component subunit beta: Ksed_02360, Ksed_04530; dihydrolipoyl dehydrogenase: Ksed_06120, Ksed_16340; 2-oxoisovalerate dehydrogenase E2 component (dihydrolipoyl transacylase): Ksed_02370, Ksed_04520.
  2-Oxobutanoate <=> (S)-2-Aminobutanoate. (S)-2-Aminobutanoate + 2-Oxoglutarate <=> 2-Oxobutanoate + L-Glutamate (R10991, EC 2.6.1.42). Catalysed by branched-chain amino acid aminotransferase: Ksed_09890, Ksed_15470.
  (S)-3-Methyl-2-oxopentanoic acid => (S)-2-Methylbutanoyl-CoA. (S)-3-Methyl-2-oxopentanoic acid + CoA + NAD+ <=> (S)-2-Methylbutanoyl-CoA + CO2 + NADH + H+ (R03171, EC 1.2.1.25). Catalysed by 2-oxoisovalerate dehydrogenase E1 component subunit alpha: Ksed_02350, Ksed_04540; 2-oxoisovalerate dehydrogenase E1 component subunit beta: Ksed_02360, Ksed_04530; dihydrolipoyl dehydrogenase: Ksed_06120, Ksed_16340; 2-oxoisovalerate dehydrogenase E2 component (dihydrolipoyl transacylase): Ksed_02370, Ksed_04520.
  Oxaloacetate <=> L-Aspartate. L-Aspartate + 2-Oxoglutarate <=> Oxaloacetate + L-Glutamate (R00355, EC 2.6.1.1). Catalysed by aspartate aminotransferase: Ksed_21060.
  4-Methyl-2-oxopentanoate <=> L-Leucine. L-Leucine + 2-Oxoglutarate <=> 4-Methyl-2-oxopentanoate + L-Glutamate (R01090, EC 2.6.1.42). Catalysed by branched-chain amino acid aminotransferase: Ksed_09890, Ksed_15470.
  4-Methyl-2-oxopentanoate => 3-Methylbutanoyl-CoA. 4-Methyl-2-oxopentanoate + CoA + NAD+ <=> 3-Methylbutanoyl-CoA + CO2 + NADH + H+ (R01651, EC 1.2.1.25). Catalysed by 2-oxoisovalerate dehydrogenase E1 component subunit alpha: Ksed_02350, Ksed_04540; 2-oxoisovalerate dehydrogenase E1 component subunit beta: Ksed_02360, Ksed_04530; dihydrolipoyl dehydrogenase: Ksed_06120, Ksed_16340; 2-oxoisovalerate dehydrogenase E2 component (dihydrolipoyl transacylase): Ksed_02370, Ksed_04520.
  L-Alanine <=> Pyruvate. L-Alanine + Glyoxylate <=> Pyruvate + Glycine (R00369, EC 2.6.1.-). Catalysed by 2-aminoadipate transaminase: Ksed_02620.
  Links 2-Oxo-5-methylthiopentanoic acid and Homomethionine. 2-Oxo-5-methylthiopentanoic acid + L-Amino acid <=> Homomethionine + 2-Oxo acid (R08622, EC 2.6.1.-). Catalysed by branched-chain amino acid aminotransferase: Ksed_09890, Ksed_15470.
  Links 2-Oxo-6-methylthiohexanoic acid and Dihomomethionine. 2-Oxo-6-methylthiohexanoic acid + L-Amino acid <=> Dihomomethionine + 2-Oxo acid (R08626, EC 2.6.1.-). Catalysed by branched-chain amino acid aminotransferase: Ksed_09890, Ksed_15470.

Name of this pathway: 2-Oxocarboxylic acid metabolism - Kytococcus sedentarius
KEGG pathway kse01210
Class: Pathway map

[Modules complete in this genome]
  Ectoine biosynthesis, aspartate => ectoine (M00033)
  Citrate cycle, first carbon oxidation, oxaloacetate => 2-oxoglutarate (M00010)
  Citrate cycle, second carbon oxidation, 2-oxoglutarate => oxaloacetate (M00011)
  Pyruvate oxidation, pyruvate => acetyl-CoA (M00307)
